One subsystem of AGORA 1.03 Staphylococcus hominis subsp. hominis C80, a genome-scale metabolic model of Staphylococcus hominis subsp. hominis C80: 3 reactions and 5 genes.

reaction | equation | compartment | EC | gene rule | PMID
biotin-[acetyl-CoA-carboxylase] ligase, irreversible | Biotinyl-5-AMP + Diphosphate -> ATP + Biotin + H+ | cytosol | - | g.1455.peg.691 | -
biotin-carboxyl-carrier-protein:carbon-dioxide ligase (ADP-forming) | Holocarboxylase (biotin covalent bound to Lys residue of apoC) + ATP + Bicarbonate -> ADP + Carboxybiotin-carboxyl-carrier protein + H+ + phosphate | cytosol | - | g.1455.peg.492 and g.1455.peg.591 and unknown gene and g.1455.peg.835 | -
Biotin synthase | S-Adenosyl-L-methionine + Dethiobiotin + Sulfur -> Biotin + 5-Deoxyadenosine + H+ + L-methionine | cytosol | 2.8.1.6 | 435837.3.peg.254 | -

Genes: g.1455.peg.691, g.1455.peg.492, g.1455.peg.591, g.1455.peg.835, 435837.3.peg.254

Subsystem: Biotin metabolism